Cardiolipin Biosynthesis CL(10:0/14:1(11Z)/18:0/18:0) (SMP0003574, PW004372)

Organism: Saccharomyces cerevisiae
Category: Metabolite Pathway / Metabolic

Summary
The biosynthesis of cardiolipin (CL) begins in the endoplasmic reticulum. Glycerone phosphate interacts with an NADPH resulting in the release of NADP and glycerol 3-phosphate. Glycerol 3-phosphate reacts with glycerol-3-phosphate O-acyltransferase resulting in the release of 1-acyl-sn-glycerol 3-phosphate (lysophosphatidic acid or LysoPA). The resulting compound reacts with an acyl-CoA via lysophosphatidate acyltransferase, resulting in the release of a phosphatidic acid (PA or 1,2-diacyl-sn-glycerol 3-phosphate). Phosphatidic acid is transported to the mitochondrial outer membrane. Once in, it gets transported into the mitochondrial inner membrane. The phosphatidic acid reacts with cytidine triphosphate through a phosphatidate cytidyltransferase resulting in the release of a CDP-diacylglycerol (CDP-DG). The resulting compound reacts with a glycerol 3-phosphate through a CDP-diacylglycerol-glycerol-3-phosphate 3-phosphatidyltransferase resulting in the release of cytidine monophosphate and phosphatidylglycerophosphate (PGP). PGP reacts with phosphatidylglycerophosphatase GEP4 resulting in the release of phosphatidylglycerol (PG). PG reacts with a CDP-DG through a cardiolipin synthase resulting in the release of CL and cytidine monophosphate. Cardiolipin remodelling begins with the removal of an acyl chain to form 1-monolysocardiolipin (1-MLCL) via the lipase Cld1p. This is followed by the enzyme Taz1p transferring an acyl chain from a phospholipid (e.g. phosphatidylcholine) to reform cardiolipin.

Proteins
Glycerol-3-phosphate O-acyltransferase 2 (GPT2, P36148); Glycerol-3-phosphate O-acyltransferase 1 (SCT1, P32784); acyl-CoA:lyso-phospholipid acyltransferase (ALE1, Q08548); Probable 1-acyl-sn-glycerol-3-phosphate acyltransferase (SLC1, P33333); Lipase 4 (TGL4, P36165); Lysophosphatidic acid:oleoyl-CoA acyltransferase 1 (LOA1, Q06508); Lipase 5 (TGL5, Q12043); CDP-diacylglycerol--glycerol-3-phosphate 3-phosphatidyltransferase (PGS1, P25578); Phosphatidate cytidylyltransferase, mitochondrial (TAM41, P53230); Phosphatidylglycerophosphatase GEP4, mitochondrial (GEP4, P38812); Protein UPS1, mitochondrial (UPS1, Q05776); Mitochondrial distribution and morphology protein 34 (MDM34, P53083); Phosphatidate cytidylyltransferase (CDS1, P38221); Mitochondrial distribution and morphology protein 35 (MDM35, O60200); Maintenance of mitochondrial morphology protein 1 (MMM1, P41800); Mitochondrial distribution and morphology protein 10 (MDM10, P18409); Mitochondrial distribution and morphology protein 12 (MDM12, Q92328); Cardiolipin synthase (CMP-forming) (CRD1, Q07560); lipase Cldp1 (CENPK1137D_3078, N1P9W4); transacylase Taz1p (CENPK1137D_1833, N1NWI7)

Metabolites
(2E)-Hexadecenoyl-CoA; 1-MLCL(0:0/16:0/16:0/16:0); 1-palmitoylglycerol 3-phosphate; 2-MLCL(16:0/16:0/16:0/0:0); CDP-DG(10:0/14:1(11Z)); CDP-DG(18:0/18:0); CL(10:0/14:1(11Z)/18:0/18:0); Coenzyme A; Cytidine monophosphate; Cytidine triphosphate; Glycerol 3-phosphate; Glycerone phosphate; Hydrogen Ion; NADP; NADPH; PA(10:0/14:1(11Z)); PG(16:0/16:0); PGP(16:0/16:0); Palmityl-CoA; Phosphate; Pyrophosphate; Water

Steps
1. Hydrogen Ion + Glycerone phosphate + NADPH => NADP + Glycerol 3-phosphate
2. (2E)-Hexadecenoyl-CoA + Glycerol 3-phosphate => Coenzyme A + 1-palmitoylglycerol 3-phosphate; catalysed by Glycerol-3-phosphate O-acyltransferase (GPT2, SCT1)
3. Palmityl-CoA + 1-palmitoylglycerol 3-phosphate => Coenzyme A + PA(10:0/14:1(11Z)); catalysed by oleoyl-CoA: lysophosphatidate acyltransferase (LOA1, ALE1, TGL4, SLC1, TGL5)
4. Transport: PA(10:0/14:1(11Z)) [Endoplasmic Reticulum] => PA(10:0/14:1(11Z)) [Mitochondrial Outer Membrane]; transporter: ERMES COMPLEX (MMM1, MDM12, MDM10, MDM34)
5. Transport: PA(10:0/14:1(11Z)) [Mitochondrial Outer Membrane] => PA(10:0/14:1(11Z)) [Inner Membrane]; transporter: Ups1/Mdm35p heterodimer (UPS1, MDM35)
6. Cytidine triphosphate + Hydrogen Ion + PA(10:0/14:1(11Z)) => CDP-DG(10:0/14:1(11Z)) + Pyrophosphate; catalysed by Phosphatidate cytidylyltransferase (CDS1, TAM41); EC 2.7.7.41
7. CDP-DG(10:0/14:1(11Z)) + Glycerol 3-phosphate => Cytidine monophosphate + PGP(16:0/16:0) + Hydrogen Ion; catalysed by CDP-diacylglycerol--glycerol-3-phosphate 3-phosphatidyltransferase (PGS1); EC 2.7.8.5
8. Water + PGP(16:0/16:0) => PG(16:0/16:0) + Phosphate; catalysed by Phosphatidylglycerophosphatase GEP4, mitochondrial (GEP4); EC 3.1.3.27
9. PG(16:0/16:0) + CDP-DG(18:0/18:0) => Cytidine monophosphate + Hydrogen Ion + CL(10:0/14:1(11Z)/18:0/18:0); catalysed by Cardiolipin synthase (CMP-forming) (CRD1); EC 2.7.8.41
10. CL(10:0/14:1(11Z)/18:0/18:0) => CL(10:0/14:1(11Z)/18:0/18:0) (the change is not specified)
11. CL(10:0/14:1(11Z)/18:0/18:0) => 1-MLCL(0:0/16:0/16:0/16:0); catalysed by lipase Cldp1 (CENPK1137D_3078)
12. 1-MLCL(0:0/16:0/16:0/16:0) => 2-MLCL(16:0/16:0/16:0/0:0)
13. 2-MLCL(16:0/16:0/16:0/0:0) => 2-MLCL(16:0/16:0/16:0/0:0) (the change is not specified)
14. 2-MLCL(16:0/16:0/16:0/0:0) => CL(10:0/14:1(11Z)/18:0/18:0); catalysed by transacylase Taz1p (CENPK1137D_1833)

References
PMID 8196651, PMID 7961476, PMID 15210723, PMID 7476212, PMID 8789261, PMID 9169874, PMID 11544256, PMID 8196765, PMID 24374639, PMID 7608137, PMID 1332308, PMID 8972579, PMID 8203164